One subsystem of I48 (AGStecher/OMM12-Resource), a genome-scale metabolic model of Bacteroides caecimuris: 11 reactions and 12 genes.

reaction | equation | compartment | EC | gene rule | PMID
ATP phosphohydrolase (protein-secreting) | H2O + ATP -> H+ + ADP + Phosphate | cytosol | 7.1.2.2, 3.6.3.14 | ((QQR17165_1 or QQR17411_1) and QQR17404_1) or QQR16629_1 or QQR16820_1 or QQR19143_1 | -
Maltose-ABC transport | H2O [cytosol] + ATP [cytosol] + Maltose [extracellular space] -> H+ [cytosol] + Maltose [cytosol] + ADP [cytosol] + Phosphate [cytosol] | several | 3.6.3.18, 3.6.3.19, 3.A.1.1.- | QQR17173_1 | -
gamma-amylase (exo, acting on n=27 starch) | 26 H2O + starch (n=27, 3xalpha1-6, 23xalpha1-4)-e0 -> 27 D-Glucose | extracellular space | 3.2.1.3 | QQR16391_1 or QQR16414_1 or QQR18026_1 or QQR18246_1 | -
Pullulanase (exo, acting on n27-Starch with 3 alpha1-4 bonds) | 3 H2O + starch (n=27, 3xalpha1-6, 23xalpha1-4)-e0 -> 2 Amylotriose + Maltotridecaose-e0 + Maltooctaose-e0 | extracellular space | 3.2.1.41, 3.2.1.69 | QQR16865_1 | -
ATP phosphohydrolase (disaccharide-importing) | H2O [cytosol] + ATP [cytosol] + Amylotriose [extracellular space] -> H+ [cytosol] + ADP [cytosol] + Phosphate [cytosol] + Amylotriose [cytosol] | several | 7.5.2.1, 3.6.3.19 | QQR17173_1 | -
gamma-amylase (exo, acting on Maltooctaose) | 7 H2O + Maltooctaose-e0 -> 8 D-Glucose | extracellular space | 3.2.1.3 | QQR16391_1 or QQR16414_1 or QQR18026_1 or QQR18246_1 | -
gamma-amylase (exo, acting on maltotridecaose) | 12 H2O + Maltotridecaose-e0 -> 13 D-Glucose | extracellular space | 3.2.1.3 | QQR16391_1 or QQR16414_1 or QQR18026_1 or QQR18246_1 | -
Pullulanase (exo, acting on n19-Starch with 3 alpha1-4 bonds) | 3 H2O + starch (n=19, 3xalpha1-6, 15xalpha1-4)-e0 -> 2 D-Glucose + Maltoundecaose-e0 + Maltohexaose-e0 | extracellular space | 3.2.1.41, 3.2.1.69 | QQR16865_1 | -
gamma-amylase (exo, acting on Maltoundecaose) | 10 H2O + Maltoundecaose-e0 -> 11 D-Glucose | extracellular space | 3.2.1.3 | QQR16391_1 or QQR16414_1 or QQR18026_1 or QQR18246_1 | -
gamma-amylase (exo, acting on Maltohexaose) | 5 H2O + Maltohexaose-e0 -> 6 D-Glucose | extracellular space | 3.2.1.3 | QQR16391_1 or QQR16414_1 or QQR18026_1 or QQR18246_1 | -
gamma-amylase (exo, acting on n=19 starch) | 18 H2O + starch (n=19, 3xalpha1-6, 15xalpha1-4)-e0 -> 19 D-Glucose | extracellular space | 3.2.1.3 | QQR16391_1 or QQR16414_1 or QQR18026_1 or QQR18246_1 | -

Genes: QQR17165_1, QQR17411_1, QQR17404_1, QQR16629_1, QQR16820_1, QQR19143_1, QQR17173_1, QQR16391_1, QQR16414_1, QQR18026_1, QQR18246_1, QQR16865_1

Subsystem: EXC-STARCH-N27